Alternate Carbon and Nitrogen source, Amines and Polyamines Metabolism in Comamonas testosteroni
Subsystem of Comamonas testosteroni S28 (Dengtongchu/Genome-metabolic-model), a genome-scale metabolic model of Comamonas testosteroni. It holds 11 reactions and 7 genes.
The model file names no subsystems; reactions are grouped by the subsystem or pathway that their identifiers have in BiGG, VMH, KEGG or MetaCyc, so a group may be only a fragment of its pathway.

reaction | equation | compartment | EC | gene rule | PMID
BETALDHy: Betaine-aldehyde dehydrogenase | Betaine aldehyde + H2O + NADP+ => Glycine betaine + 2 H+ + NADPH | cytosol | 1.2.1.8 | NODE_6_length_353287_cov_68_520037_260 | -
GBDM: Glycine betaine demethylase | Glycine betaine + H2O + O2 => N,N-Dimethylglycine + Formaldehyde + Hydrogen peroxide | cytosol | - | NODE_7_length_346203_cov_62_913408_193 | -
DMGDH2: Dimethylglycine dehydrogenase | N,N-Dimethylglycine + H2O + NAD+ <=> Formaldehyde + H+ + NADH + Sarcosine | cytosol | - | NODE_10_length_219819_cov_66_103436_86 and NODE_8_length_334676_cov_62_136907_214 | -
SARCOX2: Sarcosine oxidase  tetrahydrofolate dependent | O2 + Sarcosine + 5,6,7,8-Tetrahydrofolate => Glycine + Hydrogen peroxide + 5,10-Methylenetetrahydrofolate | cytosol | - | - | -
CHOLSH: CHOLINE-SULFATASE-RXN | Choline sulfate + H2O => Choline + H+ + Sulfate | cytosol | 3.1.6.6 | - | -
CREAT: Creatinase | Creatine cytosol + H2O => Sarcosine + Urea | cytosol | - | - | -
CRNDH: Carnitine 3 dehydrogenase | L-Carnitine + NAD+ => 3 dehydrocarnitine + H+ + NADH | cytosol | - | - | -
OCOAT4: 3 oxoacid CoA transferase  Succinyl CoA dehydrocarnitine | 3 dehydrocarnitine + Succinyl-CoA => 3 dehydrocarnitine coenzyme A + Succinate | cytosol | - | - | -
GLYBACT1r: Glycine betaine CoA C acetyltransferase | CoA + 3 dehydrocarnitine coenzyme A <=> Acetyl-CoA + Glycine betaine coenzyme A | cytosol | - | NODE_1_length_785287_cov_50_781801_34 or NODE_1_length_785287_cov_50_781801_613 or NODE_7_length_346203_cov_62_913408_221 | -
GLYBCOAT: Glycine betaine CoA thioesterase | Glycine betaine coenzyme A + H2O => CoA + Glycine betaine + H+ | cytosol | - | - | -
GGGABADxr: Gamma glutamyl gamma aminobutyric acid dehydrogenase | Gamma-glutamyl-gamma-butyraldehyde + H2O + NAD+ <=> Gamma-glutamyl-gamma aminobutyric acid + 2 H+ + NADH | cytosol | - | - | -

Genes: NODE_6_length_353287_cov_68_520037_260, NODE_10_length_219819_cov_66_103436_86, NODE_8_length_334676_cov_62_136907_214, NODE_7_length_346203_cov_62_913408_193, NODE_1_length_785287_cov_50_781801_34, NODE_1_length_785287_cov_50_781801_613, NODE_7_length_346203_cov_62_913408_221